One subsystem of output_orthofinder_from_ec042 (PaulineGHG/aucomana), a genome-scale metabolic model of an organism or community that the file does not name: 6 reactions and 5 genes.

reaction | equation | compartment | EC | gene rule | PMID
anthranilate synthase | chorismate + L-glutamine <-> H+ + anthranilate + L-glutamate + pyruvate | cytosol | - | (EcHS_A1373) or (EcHS_A1372) | -
anthranilate synthase component II [includes: glutamine amidotransferase; anthranilate phosphoribosyltransferase] | N-(5-phosphoribosyl)-anthranilate + diphosphate <-> anthranilate + 5-phospho-α-D-ribose 1-diphosphate | cytosol | - | EcHS_A1372 | -
tryptophan biosynthesis protein [includes: indole-3-glycero phosphate synthase; N-(5'-phospho ribosyl)anthranilate isomerase] | N-(5-phosphoribosyl)-anthranilate -> 1-(2-carboxyphenylamino)-1-deoxy-D-ribulose 5-phosphate | cytosol | - | EcHS_A1371 | -
tryptophan biosynthesis protein [includes: indole-3-glycero phosphate synthase; N-(5'-phospho ribosyl)anthranilate isomerase] | H+ + 1-(2-carboxyphenylamino)-1-deoxy-D-ribulose 5-phosphate -> (1S,2R)-1-C-(indol-3-yl)glycerol 3-phosphate + CO2 + H2O | cytosol | - | EcHS_A1371 | -
tryptophan synthase | (1S,2R)-1-C-(indol-3-yl)glycerol 3-phosphate <-> indole + D-glyceraldehyde 3-phosphate | cytosol | - | (EcHS_A1369) or (EcHS_A1370) | -
tryptophan synthase | L-serine + indole -> L-tryptophan + H2O | cytosol | - | (EcHS_A1369) or (EcHS_A1370) | -

Genes: EcHS_A1373, EcHS_A1372, EcHS_A1371, EcHS_A1369, EcHS_A1370

Subsystem: L-tryptophan biosynthesis